Fatty Acid Metabolism in Escherichia coli O157 H7 str Sakai Sakai substr RIMD 0509952
Subsystem of EMBL GEMs Escherichia coli O157 H7 str Sakai Sakai substr RIMD 0509952, a genome-scale metabolic model of Escherichia coli O157 H7 str Sakai Sakai substr RIMD 0509952. It holds 3 reactions and 4 genes.
The model file names no subsystems; reactions are grouped by the subsystem or pathway that their identifiers have in BiGG, VMH, KEGG or MetaCyc, so a group may be only a fragment of its pathway.

reaction | equation | compartment | EC | gene rule | PMID
Fatty acid oxidation (tetradecanoate) | ATP + 7 CoA + 6 FAD + 6 H2O + 6 NAD+ + Tetradecanoate (n-C14:0) → 7 Acetyl-CoA + AMP + 6 FADH2 + 6 H+ + 6 NADH + Diphosphate | cytosol | - | NP_308275.2 and NP_310541.1 and NP_312800.1 and NP_312801.1 | -
Fatty acid oxidation (n-C16:0) | ATP + 8 CoA + 7 FAD + 7 H2O + Hexadecanoate (n-C16:0) + 7 NAD+ → 8 Acetyl-CoA + AMP + 7 FADH2 + 7 H+ + 7 NADH + Diphosphate | cytosol | - | NP_308275.2 and NP_310541.1 and NP_312800.1 and NP_312801.1 | -
Fatty acid oxidation (octadecanoate) | ATP + 9 CoA + 8 FAD + 8 H2O + 8 NAD+ + Octadecanoate (n-C18:0) → 9 Acetyl-CoA + AMP + 8 FADH2 + 8 H+ + 8 NADH + Diphosphate | cytosol | - | NP_308275.2 and NP_310541.1 and NP_312800.1 and NP_312801.1 | -